Path2Models BMID000000141745: Synthesis and degradation of ketone bodies
Organism: Microcystis aeruginosa (strain NIES-843)
1 reaction and 1 gene.
The model assigns no subsystems; reactions are grouped by the KEGG pathway of their KEGG reaction, so a group may be only a fragment of its pathway. Arrows are two-way because the pipeline did not curate directions.

1. Acetyl-CoA:acetyl-CoA C-acetyltransferase, EC 2.3.1.16, 2.3.1.9
   CoA + acetoacetyl-CoA(4-) <=> 2 acetyl-CoA(4-)  (intracellular)
   Genes: MAE_50060
   KEGG R00238